Model Exported from COBRA Toolbox (emilpaulitz/PCM), a genome-scale metabolic model of Arabidopsis thaliana: subsystems with one or two reactions (part 2 of 2)

- delta-Carotene => alpha-Carotene in the chloroplast. carotenoid beta-end group lyase (decyclizing); 5.5.1.19, encoded by lcl_JABCRI010000007.1_prot_KAF8403597.1_1149.
Subsystem: MetaCyc:lutein biosynthesis

- H2O, water + Adenosine 5-triphosphate + Aspartate + Glutamine => Diphosphate, Pyrophosphate + Adenosine 5-monophosphate + Glutamate + H+, proton + L-Asparagine in the chloroplast. L-aspartate:L-glutamine amido-ligase (AMP-forming) (EC 6.3.5.4), no gene assigned.
Subsystem: MetaCyc:L-asparagine biosynthesis I

- Glutamine + H+, proton + Chorismate => Glutamate + 4-Amino-4-deoxychorismate in the chloroplast. chorismate:L-glutamine aminotransferase; 2.6.1.85, no gene assigned.
- 4-Amino-4-deoxychorismate => Pyruvate + H+, proton + 4-Aminobenzoate; p-ABA in the chloroplast. 4-amino-4-deoxychorismate pyruvate-lyase; 4.1.3.38, no gene assigned.
Subsystem: MetaCyc:4-aminobenzoate biosynthesis I

- Glutamine + H+, proton + Chorismate => Glutamate + 4-Amino-4-deoxychorismate in the chloroplast. chorismate:L-glutamine aminotransferase; 2.6.1.85, no gene assigned.
- 4-Amino-4-deoxychorismate => Pyruvate + H+, proton + 4-Aminobenzoate; p-ABA in the chloroplast. 4-amino-4-deoxychorismate pyruvate-lyase; 4.1.3.38, no gene assigned.
Subsystem: MetaCyc:tetrahydrofolate biosynthesis II

- Adenosine 5-monophosphate + 2 H+, proton + Dimethylallyl_diphosphate => Diphosphate, Pyrophosphate + N6-Prenyladenosine 5'-phosphate in the chloroplast. 2-isopentenyl-diphosphate:AMP delta2-isopentenyltransferase (EC 2.5.1.27), no gene assigned.
Subsystem: MetaCyc:trans-zeatin biosynthesis

- Diphosphate, Pyrophosphate + Adenosine 5-monophosphate <=> 5-Phosphoribosyl 1-pyrophosphate + Adenine in the chloroplast. AMP:diphosphate phospho-D-ribosyltransferase (EC 2.4.2.7), encoded by APT1.
Subsystem: MetaCyc:adenine and adenosine salvage II

- H2O, water + 2-Oxoglutaramate => Ammonia + alpha-Ketoglutarate, 2-Oxoglutarate + H+, proton in the chloroplast. 2-oxoglutaramate amidohydrolase (EC 3.5.1.111, 3.5.1.3), encoded by AT5G12040. Imported from aragem model, gpr from Uniprot
Subsystem: MetaCyc:S-methyl-5-thio-alpha-D-ribose 1-phosphate degradation I

- alpha-Ketoglutarate, 2-Oxoglutarate + H+, proton + L-Tyrosine <=> Glutamate + 3-(4-Hydroxyphenyl)pyruvate in the chloroplast. L-tyrosine:2-oxoglutarate aminotransferase (EC 2.6.1.1, 2.6.1.9), encoded by ASP5 or ASP3 or HISN6B or HPA1 or AAT.
Subsystem: MetaCyc:3-(4-hydroxyphenyl)pyruvate biosynthesis

- alpha-Ketoglutarate, 2-Oxoglutarate + H+, proton + L-Tyrosine <=> Glutamate + 3-(4-Hydroxyphenyl)pyruvate in the chloroplast. L-tyrosine:2-oxoglutarate aminotransferase (EC 2.6.1.1, 2.6.1.9), encoded by ASP5 or ASP3 or HISN6B or HPA1 or AAT.
- O2, oxygen + 3-(4-Hydroxyphenyl)pyruvate => CO2, carbon dioxide + Homogentisate in the chloroplast. 4-hydroxyphenylpyruvate:oxygen oxidoreductase (hydroxylating,decarboxylating); 1.13.11.27, encoded by PDS1.
Subsystem: MetaCyc:L-tyrosine degradation I

- H2O, water + Cys-Gly => Glycine + Cysteine in the chloroplast. L-cysteinylglycine dipeptidase (EC 3.4.11.1, 3.4.11.2, 3.4.11.23, 3.4.13.-), encoded by AT4G30910 or LAP2. Imported from aragem model, gpr from Uniprot
Subsystem: MetaCyc:gamma-glutamyl cycle

- H2O, water + Cys-Gly => Glycine + Cysteine in the chloroplast. L-cysteinylglycine dipeptidase (EC 3.4.11.1, 3.4.11.2, 3.4.11.23, 3.4.13.-), encoded by AT4G30910 or LAP2. Imported from aragem model, gpr from Uniprot
Subsystem: MetaCyc:glutathione degradation

- Guanosine triphosphate + Uridine => Guanosine diphosphate + H+, proton + Uridine 5-phosphate in the chloroplast. GTP:uridine 5'-phosphotransferase (EC 2.7.1.48), encoded by UKL2 or UK/UPRT1. Imported from aragem model, gpr from Uniprot
- Diphosphate, Pyrophosphate + Uridine 5-phosphate <=> Uracil + 5-Phosphoribosyl 1-pyrophosphate in the chloroplast. UMP:diphosphate phospho-alpha-D-ribosyltransferase (EC 2.4.2.9), encoded by UPP.
Subsystem: MetaCyc:pyrimidine salvage pathway

- D-Glucose 6-phosphate => 1D-myo-Inositol 3-phosphate in the chloroplast. 1D-myo-inositol-3-phosphate lyase (isomerizing) (EC 5.5.1.4), no gene assigned.
- H2O, water + 1D-myo-Inositol 3-phosphate => Orthophosphate + 2 H+, proton + myo-Inositol in the chloroplast. 1D-myo-inositol 3-phosphate phosphohydrolase (EC 3.1.3.25), encoded by IMPL1 or IMPL2. Imported from aragem model, gpr from Uniprot
Subsystem: MetaCyc:myo-inositol biosynthesis

- Adenosine 5-triphosphate + H+, proton + dGDP => Adenosine 5-diphosphate + dGTP in the chloroplast. ATP:dGDP phosphotransferase (EC 2.7.4.6), encoded by NDPK3 or NDPK2 or AT4G23900.
Subsystem: MetaCyc:guanosine deoxyribonucleotides de novo biosynthesis I

- (R)-S-Lactoylglutathione <=> Glutathione + H+, proton + Methylglyoxal in the chloroplast. (R)-S-Lactoylglutathione methylglyoxal-lyase (isomerizing) (EC 4.4.1.5), encoded by AT1G67280.
Subsystem: MetaCyc:methylglyoxal degradation I

- (R)-S-Lactoylglutathione <=> Glutathione + H+, proton + Methylglyoxal in the chloroplast. (R)-S-Lactoylglutathione methylglyoxal-lyase (isomerizing) (EC 4.4.1.5), encoded by AT1G67280.
Subsystem: MetaCyc:methylglyoxal degradation VIII

- H2O, water + NAD+ + Betaine aldehyde <=> NADH + 2 H+, proton + Betaine in the chloroplast. p-cumic alcohol:NAD+ oxidoreductase (EC 1.2.1.8), encoded by ALDH10A8. Imported from aragem model, gpr from Uniprot
Subsystem: MetaCyc:glycine betaine biosynthesis III (plants)

- Adenosine 5-triphosphate + H+, proton + 4-Amino-5-hydroxymethyl-2-methylpyrimidine => Adenosine 5-diphosphate + 4-Amino-2-methyl-5-(phosphooxymethyl)pyrimidine in the chloroplast. ATP:4-amino-5-hydroxymethyl-2-methylpyrimidine 5-phosphotransferase (EC 2.7.1.49), encoded by TH1. Imported from aragem model, gpr from Uniprot
- Adenosine 5-triphosphate + 4-Amino-2-methyl-5-(phosphooxymethyl)pyrimidine => Adenosine 5-diphosphate + 2 H+, proton + 4-Amino-5-hydroxymethyl-2-methylpyrimidine diphosphate in the chloroplast. ATP:4-amino-2-methyl-5-phosphomethylpyrimidine phosphotransferase (EC 2.7.4.7), encoded by A0A0B2SKQ5. Imported from aragem model, gpr from Uniprot
Subsystem: MetaCyc:hydroxymethylpyrimidine salvage

- S-Adenosylmethionine + 5-Aminoimidazole ribonucleotide <=> Formate + L-Methionine + H+, proton + 5'-Deoxyadenosine + 4-Amino-2-methyl-5-(phosphooxymethyl)pyrimidine + CO in the chloroplast. 5-amino-1-(5-phospho-D-ribosyl)imidazole formate-lyase (decarboxylating, 4-amino-2-methyl-5-phosphomethylpyrimidine-forming) (EC 4.1.99.17), encoded by THIC.
- Adenosine 5-triphosphate + 4-Amino-2-methyl-5-(phosphooxymethyl)pyrimidine => Adenosine 5-diphosphate + 2 H+, proton + 4-Amino-5-hydroxymethyl-2-methylpyrimidine diphosphate in the chloroplast. ATP:4-amino-2-methyl-5-phosphomethylpyrimidine phosphotransferase (EC 2.7.4.7), encoded by A0A0B2SKQ5. Imported from aragem model, gpr from Uniprot
Subsystem: MetaCyc:4-amino-2-methyl-5-diphosphomethylpyrimidine biosynthesis I

- Adenosine 5-triphosphate + H+, proton + Selenate => Diphosphate, Pyrophosphate + Adenylyl selenate in the chloroplast. ATP:selenate adenylyltransferase (EC 2.7.7.4), encoded by APS3 or APS4 or APS1 or APS2. Imported from aragem model, gpr from Uniprot
Subsystem: MetaCyc:selenate reduction

- 7,9,7',9'-tetracis-Lycopene => Lycopene in the chloroplast. 7,9,7',9'-tetracis-lycopene cis-trans-isomerase (EC 5.2.1.13), encoded by CRTISO. Imported from aragem model, gpr from Uniprot
Subsystem: Carotenoid biosynthesis

- 7,9,7',9'-tetracis-Lycopene => Lycopene in the chloroplast. 7,9,7',9'-tetracis-lycopene cis-trans-isomerase (EC 5.2.1.13), encoded by CRTISO. Imported from aragem model, gpr from Uniprot
- 9,15,9'-tricis-zeta-Carotene <=> 9,9'-dicis-zeta-Carotene in the chloroplast. 9,15,9'-tricis-zeta-carotene cis-trans-isomerase (EC 5.2.1.12), encoded by Z-ISO.
Subsystem: MetaCyc:trans-lycopene biosynthesis II (oxygenic phototrophs and green sulfur bacteria)

- 3 H+, proton + 7 [PR0101] Isopentenyl_diphosphate + Geranyl_diphosphate => 7 Diphosphate, Pyrophosphate + all-trans-Nonaprenyl diphosphate in the chloroplast. geranyl-diphosphate:isopentenyl-diphosphate transtransferase (adding 7 isopentenyl units) (EC 2.5.1.84), encoded by Os05g0582300 or Os12g0271700. Imported from aragem model, gpr from Uniprot
Subsystem: MetaCyc:nonaprenyl diphosphate biosynthesis I

- 3 H+, proton + 5 [PR0101] Isopentenyl_diphosphate + Geranylgeranyl_diphosphate => 5 Diphosphate, Pyrophosphate + all-trans-Nonaprenyl diphosphate in the chloroplast. geranylgeranyl-diphosphate:isopentenyl-diphosphate transtransferase (adding 5 isopentenyl units; 2.5.1.85, encoded by SPS2 or SPS1.
Subsystem: MetaCyc:nonaprenyl diphosphate biosynthesis II

- H2O, water + L-Arginine <=> L-Ornithine + Urea in the chloroplast. L-arginine amidinohydrolase (EC 3.5.3.1), encoded by ARGAH2. Imported from aragem model, gpr from Uniprot
- alpha-Ketoglutarate, 2-Oxoglutarate + L-Ornithine + H+, proton <=> Glutamate + L-glutamic in the chloroplast. L-ornithine:2-oxo-acid aminotransferase (EC 2.6.1.13), encoded by GRMZM2G119583_T02.CDS or GRMZM2G119583_T01.CDS or GRMZM2G005973_T01.CDS. Evidence and GPR from Uniprot or BRENDA
Subsystem: MetaCyc:L-arginine degradation I (arginase pathway)

- H2O, water + L-Arginine <=> L-Ornithine + Urea in the chloroplast. L-arginine amidinohydrolase (EC 3.5.3.1), encoded by ARGAH2. Imported from aragem model, gpr from Uniprot
Subsystem: MetaCyc:putrescine biosynthesis III

- 2 H+, proton + Chorismate <=> Isochorismate in the chloroplast. chorismate hydroxymutase (EC 5.4.4.2), encoded by ICS2 or EDS16.
Subsystem: MetaCyc:salicylate biosynthesis I

- 2 H+, proton + Chorismate <=> Isochorismate in the chloroplast. chorismate hydroxymutase (EC 5.4.4.2), encoded by ICS2 or EDS16.
Subsystem: MetaCyc:salicylate biosynthesis II

- 2 H+, proton + Chorismate <=> Isochorismate in the chloroplast. chorismate hydroxymutase (EC 5.4.4.2), encoded by ICS2 or EDS16.
- Isochorismate [chloroplast] => Isochorismate [cytosol]. Isochorismate transporter, precursor for SA production, no gene assigned.
Subsystem: Salicylic acid biosynthesis

- UDP-Glucose + D-Glucose 6-phosphate => Uridine diphosphate + H+, proton + alpha,alpha'-Trehalose 6-phosphate in the chloroplast. UDP-glucose:D-glucose-6-phosphate 1-alpha-D-glucosyltransferase (EC 2.4.1.15), encoded by Potri.001G139500 or Potri.006G175500 or Potri.015G074000 or Potri.010G104500 or Potri.018G097700 or Potri.008G136500 or Potri.012G078500 or Potri.011G070900 or Potri.003G094500 or Potri.004G061500 or Potri.001G383600 or Potri.011G103900 or Potri.004G064600. Evidence and GPR from Uniprot or BRENDA
- H2O, water + alpha,alpha'-Trehalose 6-phosphate => Orthophosphate + 2 H+, proton + alpha,alpha-Trehalose in the chloroplast. trehalose-6-phosphate phosphohydrolase (EC 3.1.3.12), encoded by A0AAN7RLJ0. Imported from aragem model, gpr from Uniprot
Subsystem: MetaCyc:trehalose biosynthesis I

- Diphosphate, Pyrophosphate + Uridine 5-phosphate <=> Uracil + 5-Phosphoribosyl 1-pyrophosphate in the chloroplast. UMP:diphosphate phospho-alpha-D-ribosyltransferase (EC 2.4.2.9), encoded by UPP.
Subsystem: MetaCyc:pyrimidine nucleobases salvage I

- L-Arginine => CO2, carbon dioxide + Agmatine in the chloroplast. L-arginine carboxy-lyase (agmatine-forming) (EC 4.1.1.19), encoded by ADC2 or ADC1. Imported from aragem model, gpr from Uniprot
- H2O, water + Agmatine => Urea + Putrescine in the chloroplast. agmatine amidinohydrolase (EC 3.5.3.11), encoded by ARGAH2. Imported from aragem model, gpr from Uniprot
Subsystem: MetaCyc:putrescine biosynthesis I

- L-Arginine => CO2, carbon dioxide + Agmatine in the chloroplast. L-arginine carboxy-lyase (agmatine-forming) (EC 4.1.1.19), encoded by ADC2 or ADC1. Imported from aragem model, gpr from Uniprot
Subsystem: MetaCyc:putrescine biosynthesis II

- Cysteine + O-Succinyl-L-homoserine <=> Cystathionine + Succinate in the chloroplast. O-succinyl-L-homoserine succinate-lyase (adding cysteine) (EC 2.5.1.48), no gene assigned. Imported from aragem model, gpr from Uniprot
- Serine + Homocysteine <=> H2O, water + Cystathionine in the chloroplast. L-serine hydro-lyase (adding homocysteine; L-cystathionine-forming) (EC 4.2.1.22), encoded by GRMZM2G569855_T02.CDS or GRMZM2G155323_T02.CDS or GRMZM2G082185_T01.CDS or GRMZM2G569855_T01.CDS or GRMZM2G155323_T01.CDS. Evidence and GPR from Uniprot or BRENDA
Subsystem: MetaCyc:homocysteine and cysteine interconversion

- Adenosine 5-triphosphate + CoA + Citrate => Adenosine 5-diphosphate + Orthophosphate + [FA0705] CoA 2:0 [Acetyl coenzyme A] + Oxaloacetate in the chloroplast. acetyl-CoA:oxaloacetate C-acetyltransferase [(pro-S)-carboxymethyl-forming, ADP-phosphorylating] (EC 2.3.3.8), no gene assigned. Imported from aragem model, gpr from Uniprot
Subsystem: MetaCyc:acetyl-CoA biosynthesis from citrate

- H2O, water + O2, oxygen + Sulfite => Hydrogen peroxide + Sulfate in the chloroplast. sulfite:oxygen oxidoreductase (EC 1.8.3.1), no gene assigned. Imported from aragem model, gpr from Uniprot
Subsystem: MetaCyc:sulfite oxidation IV (sulfite oxidase)

- D-Glucose 6-phosphate => 1D-myo-Inositol 3-phosphate in the chloroplast. 1D-myo-inositol-3-phosphate lyase (isomerizing) (EC 5.5.1.4), no gene assigned.
- Adenosine 5-triphosphate + H+, proton + myo-Inositol => Adenosine 5-diphosphate + 1D-myo-Inositol 3-phosphate in the chloroplast. ATP:1D-myo-inositol 3-phosphotransferase; (EC 2.7.1.64), encoded by unknown gene. Evidence and GPR from Uniprot or BRENDA
Subsystem: MetaCyc:1D-myo-inositol hexakisphosphate biosynthesis III (Spirodela polyrrhiza)

- H2O, water + H+, proton + Deoxycytidine => Ammonia + Deoxyuridine in the chloroplast. deoxycytidine aminohydrolase (EC 3.5.4.5), encoded by Potri.006G150600 or Potri.018G066400. Evidence and GPR from Uniprot or BRENDA
- Adenosine 5-triphosphate + H+, proton + Deoxyuridine => Adenosine 5-diphosphate + dUMP in the chloroplast. ATP:deoxyuridine 5'-phosphotransferase (EC 2.7.1.145, 2.7.1.21), no gene assigned. Imported from aragem model, gpr from Uniprot
Subsystem: MetaCyc:pyrimidine deoxyribonucleosides salvage

- NAD+ + CoA + Acetaldehyde <=> NADH + [FA0705] CoA 2:0 [Acetyl coenzyme A] + H+, proton in the chloroplast. acetaldehyde:NAD+ oxidoreductase (CoA-acetylating) (EC 1.2.1.10), no gene assigned. Imported from aragem model, gpr from Uniprot
Subsystem: Benzoate degradation

- NAD+ + CoA + Acetaldehyde <=> NADH + [FA0705] CoA 2:0 [Acetyl coenzyme A] + H+, proton in the chloroplast. acetaldehyde:NAD+ oxidoreductase (CoA-acetylating) (EC 1.2.1.10), no gene assigned. Imported from aragem model, gpr from Uniprot
Subsystem: Degradation of aromatic compounds

- NAD+ + CoA + Acetaldehyde <=> NADH + [FA0705] CoA 2:0 [Acetyl coenzyme A] + H+, proton in the chloroplast. acetaldehyde:NAD+ oxidoreductase (CoA-acetylating) (EC 1.2.1.10), no gene assigned. Imported from aragem model, gpr from Uniprot
Subsystem: Dioxin degradation

- NAD+ + CoA + Acetaldehyde <=> NADH + [FA0705] CoA 2:0 [Acetyl coenzyme A] + H+, proton in the chloroplast. acetaldehyde:NAD+ oxidoreductase (CoA-acetylating) (EC 1.2.1.10), no gene assigned. Imported from aragem model, gpr from Uniprot
Subsystem: Xylene degradation

- 2 Glutathione + Dehydroascorbate => Ascorbate + Glutathione disulfide in the chloroplast. glutathione:dehydroascorbate oxidoreductase (EC 1.8.5.1), encoded by DHAR3. Imported from aragem model, gpr from Uniprot
- O2, oxygen + 2 Ascorbate => 2 H2O, water + 2 Dehydroascorbate in the chloroplast. L-ascorbate:oxygen oxidoreductase (EC 1.10.3.3), no gene assigned. Imported from aragem model, gpr from Uniprot
Subsystem: Ascorbate and aldarate metabolism

- H2O, water + NAD+ + Glutamate <=> NADH + Ammonia + alpha-Ketoglutarate, 2-Oxoglutarate + H+, proton in the chloroplast. L-glutamate:NAD+ oxidoreductase (deaminating) (EC 1.4.1.14, 1.4.1.2, 1.4.1.3), encoded by GLT1. Imported from aragem model, gpr from Uniprot
Subsystem: MetaCyc:L-glutamate degradation I

- 3 O2, oxygen + 8 H+, proton + 6 Reduced ferredoxin + Heme => 3 H2O, water + 6 Oxidized ferredoxin + Fe2+ + CO + Biliverdin in the chloroplast. protoheme,reduced ferredoxin:oxygen oxidoreductase (alpha-methene-oxidizing, hydroxylating) (EC 1.14.15.20), encoded by A0ABD1G529 or A0ABD1G539 or A0ABD1G567. Imported from aragem model, gpr from Uniprot
- 4 H+, proton + 2 Reduced ferredoxin + Biliverdin => 2 Oxidized ferredoxin + (3Z)-Phytochromobilin in the chloroplast. (3Z)-phytochromobilin:ferredoxin oxidoreductase (EC 1.3.7.4), encoded by HY2. Evidence and GPR from Uniprot or BRENDA
Subsystem: MetaCyc:phytochromobilin biosynthesis

- [FA0705] CoA 2:0 [Acetyl coenzyme A] + Serotonin => CoA + N-Acetylserotonin in the chloroplast. acetyl-CoA:aralkylamine N-acetyltransferase (EC 2.3.1.87), encoded by NSI or AT1G26220. Imported from aragem model, gpr from Uniprot
Subsystem: Tryptophan metabolism

- Geranyl_diphosphate => Diphosphate, Pyrophosphate + (S)-Limonene in the chloroplast. geranyl-diphosphate diphosphate-lyase [cyclizing; (4S)-limonene-forming] (EC 4.2.3.16), encoded by A0A1D6LTV0. Imported from aragem model, gpr from Uniprot
Subsystem: MetaCyc:monoterpene biosynthesis

- Geranyl_diphosphate => Diphosphate, Pyrophosphate + (S)-Limonene in the chloroplast. geranyl-diphosphate diphosphate-lyase [cyclizing; (4S)-limonene-forming] (EC 4.2.3.16), encoded by A0A1D6LTV0. Imported from aragem model, gpr from Uniprot
- H2O, water + Geranyl_diphosphate => Diphosphate, Pyrophosphate + (+)-Linalool in the chloroplast. geranyl-diphosphate diphosphate-lyase [(3S)-linalool-forming] (EC 4.2.3.25), encoded by TPS14. Evidence and GPR from Uniprot or BRENDA
Subsystem: Monoterpenoid biosynthesis

- ent-Copalyl diphosphate => Diphosphate, Pyrophosphate + 3 H+, proton + ent-Kaurene in the chloroplast. ent-copalyl-diphosphate diphosphate-lyase (EC 4.2.3.19), encoded by GA2. Imported from aragem model, gpr from Uniprot
- 3 H+, proton + Geranylgeranyl_diphosphate => ent-Copalyl diphosphate in the chloroplast. ent-copalyl-diphosphate lyase (EC 5.5.1.13), encoded by GA1. Imported from aragem model, gpr from Uniprot
Subsystem: MetaCyc:ent-kaurene biosynthesis I

- Dehydroalanine => 2-Iminopropanoate in the chloroplast. R11100 (EC 4.1.99.1, 4.1.99.2, 4.3.1.17, 4.3.3.8), encoded by P25306. Evidence and GPR from Uniprot or BRENDA
- H2O, water + 2-Iminopropanoate => Ammonia + Pyruvate in the chloroplast. 2-iminopropanoate aminohydrolase (EC 3.5.99.10, 4.1.99.1, 4.1.99.2, 4.3.1.17), encoded by P25306. Evidence and GPR from Uniprot or BRENDA
Subsystem: MetaCyc:D-serine degradation

- Adenosine 5-triphosphate + (6S)-6beta-Hydroxy-1,4,5,6-tetrahydronicotinamide-adenine dinucleotide => NADH + Adenosine 5-diphosphate + Orthophosphate + 3 H+, proton in the chloroplast. (6S)-6beta-hydroxy-1,4,5,6-tetrahydronicotinamide-adenine dinucleotide hydro-lyase (ATP-hydrolysing, NADH-forming) (EC 4.2.1.93), encoded by AT5G19150. Evidence and GPR from Uniprot or BRENDA
Subsystem: MetaCyc:NADH repair (eukaryotes)

- Adenosine 5-triphosphate + (6S)-6beta-Hydroxy-1,4,5,6-tetrahydronicotinamide-adenine dinucleotide phosphate => NADPH + Adenosine 5-diphosphate + Orthophosphate + H+, proton in the chloroplast. (6S)-6beta-hydroxy-1,4,5,6-tetrahydronicotinamide-adenine-dinucleotide-phosphate hydro-lyase (ATP-hydrolysing; NADPH-forming) (EC 4.2.1.93), encoded by AT5G19150. Evidence and GPR from Uniprot or BRENDA
Subsystem: MetaCyc:NADPH repair (eukaryotes)

- H2O, water + Adenosine 5-triphosphate + L-Methionine => Orthophosphate + Diphosphate, Pyrophosphate + S-Adenosylmethionine in the chloroplast. ATP:L-methionine S-adenosyltransferase (EC 2.5.1.6), encoded by GRMZM2G120302_T02.CDS or GRMZM2G120302_T01.CDS. Evidence and GPR from Uniprot or BRENDA
- H2O, water + Adenosylhomocysteine => Homocysteine + Adenosine in the chloroplast. S-adenosyl-L-homocysteine hydrolase (EC 3.13.2.1), encoded by Potri.001G320500 or Potri.017G059400. Evidence and GPR from Uniprot or BRENDA
Subsystem: MetaCyc:L-methionine degradation I (to L-homocysteine)

- H2O, water + Adenosine 5-triphosphate + L-Methionine => Orthophosphate + Diphosphate, Pyrophosphate + S-Adenosylmethionine in the chloroplast. ATP:L-methionine S-adenosyltransferase (EC 2.5.1.6), encoded by GRMZM2G120302_T02.CDS or GRMZM2G120302_T01.CDS. Evidence and GPR from Uniprot or BRENDA
Subsystem: MetaCyc:S-adenosyl-L-methionine biosynthesis

- H2O, water + Adenosine 5-triphosphate + L-Methionine => Orthophosphate + Diphosphate, Pyrophosphate + S-Adenosylmethionine in the chloroplast. ATP:L-methionine S-adenosyltransferase (EC 2.5.1.6), encoded by GRMZM2G120302_T02.CDS or GRMZM2G120302_T01.CDS. Evidence and GPR from Uniprot or BRENDA
Subsystem: MetaCyc:ethene biosynthesis I (plants)

- Adenosine 5-triphosphate + Adenosine => Adenosine 5-diphosphate + Adenosine 5-monophosphate + H+, proton in the chloroplast. ATP:adenosine 5'-phosphotransferase (EC 2.7.1.20), encoded by GRMZM2G144245_T01.CDS or GRMZM2G051842_T01.CDS or GRMZM2G171400_T01.CDS or GRMZM2G473104_T01.CDS or GRMZM2G072091_T01.CDS or GRMZM2G121128_T01.CDS or GRMZM2G051842_T02.CDS. Evidence and GPR from Uniprot or BRENDA
Subsystem: MetaCyc:adenine and adenosine salvage VI

- H2O, water + Cytidine 5-monophosphate => Orthophosphate + Cytidine in the chloroplast. cytidine-5'-monophosphate phosphohydrolase (EC 3.1.3.5, 3.1.3.91), encoded by GRMZM2G044819_T01.CDS or GRMZM2G044819_T02.CDS or GRMZM2G044819_T03.CDS. Evidence and GPR from Uniprot or BRENDA
- H2O, water + Uridine 5-phosphate => Orthophosphate + Uridine in the chloroplast. uridine 5'-monophosphate phosphohydrolase (EC 3.1.3.5), encoded by GRMZM2G044819_T01.CDS or GRMZM2G044819_T02.CDS or GRMZM2G044819_T03.CDS. Evidence and GPR from Uniprot or BRENDA
Subsystem: MetaCyc:UTP and CTP dephosphorylation I

- alpha-Ketoglutarate, 2-Oxoglutarate + L-Ornithine + H+, proton <=> Glutamate + L-glutamic in the chloroplast. L-ornithine:2-oxo-acid aminotransferase (EC 2.6.1.13), encoded by GRMZM2G119583_T02.CDS or GRMZM2G119583_T01.CDS or GRMZM2G005973_T01.CDS. Evidence and GPR from Uniprot or BRENDA
Subsystem: MetaCyc:L-ornithine biosynthesis II

- H2O, water + Adenosine 5-monophosphate + H+, proton => Ammonia + Inosine 5-Monophosphate in the chloroplast. AMP aminohydrolase (EC 3.5.4.17, 3.5.4.6), encoded by Potri.006G102000 or Potri.016G119300 or Potri.010G034800. Evidence and GPR from Uniprot or BRENDA
- H2O, water + NAD+ + H+, proton + Inosine 5-Monophosphate <=> NADH + Xanthosine 5'-phosphate in the chloroplast. IMP:NAD+ oxidoreductase (EC 1.1.1.205), encoded by GRMZM2G035042_T01.CDS. Evidence and GPR from Uniprot or BRENDA
Subsystem: MetaCyc:adenosine nucleotides degradation I

- H2O, water + GMP => Orthophosphate + 2 H+, proton + Guanosine in the chloroplast. guanosine 5'-monophosphate phosphohydrolase (EC 3.1.3.5), encoded by GRMZM2G044819_T01.CDS or GRMZM2G044819_T02.CDS or GRMZM2G044819_T03.CDS. Evidence and GPR from Uniprot or BRENDA
Subsystem: MetaCyc:guanosine nucleotides degradation I

- H2O, water + GMP => Orthophosphate + 2 H+, proton + Guanosine in the chloroplast. guanosine 5'-monophosphate phosphohydrolase (EC 3.1.3.5), encoded by GRMZM2G044819_T01.CDS or GRMZM2G044819_T02.CDS or GRMZM2G044819_T03.CDS. Evidence and GPR from Uniprot or BRENDA
Subsystem: MetaCyc:guanosine nucleotides degradation II

- 3 H+, proton + 3 [PR0101] Isopentenyl_diphosphate + [PR010301] trans_trans-Farnesyl_diphosphate => 3 Diphosphate, Pyrophosphate + all-trans-Hexaprenyl diphosphate in the chloroplast. (2E,6E)-farnesyl-diphosphate:isopentenyl-diphosphate farnesyltranstransferase (adding 3 isopentenyl units) (EC 2.5.1.83), encoded by GRMZM2G112728_T05.CDS or GRMZM2G163809_T05.CDS or GRMZM2G112728_T03.CDS or GRMZM2G115077_T01.CDS or GRMZM2G112728_T01.CDS or GRMZM2G163809_T03.CDS or GRMZM2G163809_T06.CDS or GRMZM2G112728_T06.CDS or GRMZM2G112728_T04.CDS or GRMZM2G163809_T04.CDS or GRMZM2G112728_T02.CDS or GRMZM2G163809_T01.CDS or GRMZM2G163809_T02.CDS. Evidence and GPR from Uniprot or BRENDA
Subsystem: MetaCyc:hexaprenyl diphosphate biosynthesis

- 3 H+, proton + 4 [PR0101] Isopentenyl_diphosphate + [PR010301] trans_trans-Farnesyl_diphosphate => 4 Diphosphate, Pyrophosphate + all-trans-Heptaprenyl diphosphate in the chloroplast. (2E,6E)-farnesyl-diphosphate:isopentenyl-diphosphate farnesyltranstransferase (adding 4 isopentenyl units) (EC 2.5.1.30), encoded by GRMZM2G112728_T05.CDS or GRMZM2G163809_T05.CDS or GRMZM2G112728_T03.CDS or GRMZM2G115077_T01.CDS or GRMZM2G112728_T01.CDS or GRMZM2G163809_T03.CDS or GRMZM2G163809_T06.CDS or GRMZM2G112728_T06.CDS or GRMZM2G112728_T04.CDS or GRMZM2G163809_T04.CDS or GRMZM2G112728_T02.CDS or GRMZM2G163809_T01.CDS or GRMZM2G163809_T02.CDS. Evidence and GPR from Uniprot or BRENDA
Subsystem: MetaCyc:heptaprenyl diphosphate biosynthesis

- O2, oxygen + 3-(4-Hydroxyphenyl)pyruvate => CO2, carbon dioxide + Homogentisate in the chloroplast. 4-hydroxyphenylpyruvate:oxygen oxidoreductase (hydroxylating,decarboxylating); 1.13.11.27, encoded by PDS1.
Subsystem: MetaCyc:plastoquinol-9 biosynthesis I

- 3 H+, proton + 5 [PR0101] Isopentenyl_diphosphate + [PR010301] trans_trans-Farnesyl_diphosphate => 5 Diphosphate, Pyrophosphate + all-trans-Octaprenyl diphosphate in the chloroplast. (2E,6E)-farnesyl-diphosphate:isopentenyl-diphosphate farnesyltranstransferase (adding 5 isopentenyl units) (EC 2.5.1.90), encoded by GRMZM2G112728_T05.CDS or GRMZM2G163809_T05.CDS or GRMZM2G112728_T03.CDS or GRMZM2G115077_T01.CDS or GRMZM2G112728_T01.CDS or GRMZM2G163809_T03.CDS or GRMZM2G163809_T06.CDS or GRMZM2G112728_T06.CDS or GRMZM2G112728_T04.CDS or GRMZM2G163809_T04.CDS or GRMZM2G112728_T02.CDS or GRMZM2G163809_T01.CDS or GRMZM2G163809_T02.CDS. Evidence and GPR from Uniprot or BRENDA
Subsystem: MetaCyc:octaprenyl diphosphate biosynthesis

- H2O, water + H+, proton + dUTP => Diphosphate, Pyrophosphate + dUMP in the chloroplast. dUTP nucleotidohydrolase (EC 3.6.1.23), encoded by unknown gene. Evidence and GPR from Uniprot or BRENDA
Subsystem: MetaCyc:pyrimidine deoxyribonucleotides dephosphorylation

- H2O, water + H+, proton + Cytidine => Ammonia + Uridine in the chloroplast. cytidine aminohydrolase (EC 3.5.4.5), encoded by Potri.006G150600 or Potri.018G066400. Evidence and GPR from Uniprot or BRENDA
Subsystem: MetaCyc:pyrimidine ribonucleosides salvage II

- H2O, water + 2 H+, proton + Urea => CO2, carbon dioxide + 2 Ammonia in the chloroplast. urea amidohydrolase (EC 3.5.1.5), encoded by Potri.008G177900. Evidence and GPR from Uniprot or BRENDA
Subsystem: MetaCyc:urea degradation II

- Adenosine 5-triphosphate + H+, proton + Pseudouridine => Adenosine 5-diphosphate + Pseudouridine 5'-phosphate in the chloroplast. ATP:pseudouridine 5'-phosphotransferase (EC 2.7.1.83), encoded by Potri.004G151600 or Potri.004G152100. Evidence and GPR from Uniprot or BRENDA
- 2 H+, proton + Uracil + D-Ribose 5-phosphate <=> H2O, water + Pseudouridine 5'-phosphate in the chloroplast. uracil hydro-lyase (adding D-ribose 5-phosphate;pseudouridine-5'-phosphate-forming) (EC 4.2.1.70), encoded by Potri.013G154200 or Potri.009G048600 or Potri.002G014366 or Potri.005G199300 or Potri.002G014432 or Potri.005G247000 or Potri.001G254001. Evidence and GPR from Uniprot or BRENDA
Subsystem: MetaCyc:pseudouridine degradation

- GDP-mannose => H2O, water + GDP-4-dehydro-6-deoxy-D-mannose in the chloroplast. GDP-alpha-D-mannose 4,6-hydro-lyase (GDP-4-dehydro-alpha-D-rhamnose-forming); (EC 4.2.1.47), encoded by Potri.005G116200 or Potri.007G013900 or GMD1. Evidence and GPR from Uniprot or BRENDA
Subsystem: MetaCyc:GDP-L-fucose biosynthesis I (from GDP-D-mannose)

- H2O, water + L-Asparagine => Ammonia + Aspartate in the chloroplast. L-asparagine amidohydrolase (EC 3.5.1.1, 3.5.1.38, 3.5.5.4), encoded by Potri.004G199600 or Potri.006G207700 or Potri.009G161001 or Potri.016G074200 or Potri.002G122900 or Potri.014G080600 or Potri.012G063400 or Potri.014G022900. Evidence and GPR from Uniprot or BRENDA
Subsystem: MetaCyc:L-asparagine degradation I

- Adenosine 5-triphosphate + H+, proton + Guanosine => Adenosine 5-diphosphate + GMP in the chloroplast. ATP:guanosine 5'-phosphotransferase (EC 2.7.1.73), no gene assigned. Evidence and GPR from Uniprot or BRENDA
Subsystem: MetaCyc:guanine and guanosine salvage III

- H2O, water + NAD+ + Succinate semialdehyde => NADH + H+, proton + Succinate in the chloroplast. succinate-semialdehyde:NAD+ oxidoreductase (EC 1.2.1.16, 1.2.1.24), encoded by Potri.016G102000 or Potri.010G174000 or Potri.008G081900. Evidence and GPR from Uniprot or BRENDA
- alpha-Ketoglutarate, 2-Oxoglutarate + H+, proton + 4-Aminobutanoate <=> Glutamate + Succinate semialdehyde in the chloroplast. 4-aminobutanoate:2-oxoglutarate aminotransferase (EC 2.6.1.19), encoded by Potri.016G018500 or Potri.006G020900. Evidence and GPR from Uniprot or BRENDA
Subsystem: MetaCyc:4-aminobutanoate degradation I

- H2O, water + NAD+ + Succinate semialdehyde => NADH + H+, proton + Succinate in the chloroplast. succinate-semialdehyde:NAD+ oxidoreductase (EC 1.2.1.16, 1.2.1.24), encoded by Potri.016G102000 or Potri.010G174000 or Potri.008G081900. Evidence and GPR from Uniprot or BRENDA
Subsystem: MetaCyc:4-aminobutanoate degradation IV

- H2O, water + NAD+ + Succinate semialdehyde => NADH + H+, proton + Succinate in the chloroplast. succinate-semialdehyde:NAD+ oxidoreductase (EC 1.2.1.16, 1.2.1.24), encoded by Potri.016G102000 or Potri.010G174000 or Potri.008G081900. Evidence and GPR from Uniprot or BRENDA
Subsystem: Tyrosine metabolism

- Cysteine + Hydrogen cyanide <=> H+, proton + Hydrosulfide + 3-Cyano-L-alanine in the chloroplast. L-cysteine hydrogen-sulfide-lyase (adding HCN) (EC 4.4.1.9), encoded by Potri.002G160800 or Potri.014G086300. Evidence and GPR from Uniprot or BRENDA
Subsystem: MetaCyc:cyanide degradation

- Cysteine + Hydrogen cyanide <=> H+, proton + Hydrosulfide + 3-Cyano-L-alanine in the chloroplast. L-cysteine hydrogen-sulfide-lyase (adding HCN) (EC 4.4.1.9), encoded by Potri.002G160800 or Potri.014G086300. Evidence and GPR from Uniprot or BRENDA
- H2O, water + 3-Cyano-L-alanine => L-Asparagine in the chloroplast. L-asparagine hydro-lyase (3-cyanoalanine-forming) (EC 3.5.5.4, 4.2.1.65), encoded by Potri.004G199600 or Potri.006G207700 or Potri.009G161001 or Potri.016G074200. Evidence and GPR from Uniprot or BRENDA
Subsystem: MetaCyc:cyanide detoxification I

- 2 H+, proton + D-Mannose 6-phosphate <=> D-Fructose 6-phosphate in the chloroplast. D-mannose-6-phosphate aldose-ketose-isomerase (EC 5.3.1.8), encoded by Potri.004G099100 or Potri.017G115500. Evidence and GPR from Uniprot or BRENDA
Subsystem: MetaCyc:D-mannose degradation I

- 2 H+, proton + D-Mannose 6-phosphate <=> D-Fructose 6-phosphate in the chloroplast. D-mannose-6-phosphate aldose-ketose-isomerase (EC 5.3.1.8), encoded by Potri.004G099100 or Potri.017G115500. Evidence and GPR from Uniprot or BRENDA
Subsystem: MetaCyc:mannitol biosynthesis

- 2 H+, proton + D-Mannose 6-phosphate <=> D-Fructose 6-phosphate in the chloroplast. D-mannose-6-phosphate aldose-ketose-isomerase (EC 5.3.1.8), encoded by Potri.004G099100 or Potri.017G115500. Evidence and GPR from Uniprot or BRENDA
Subsystem: MetaCyc:mannitol degradation II

- Adenosine 5-triphosphate + Glycerol <=> Adenosine 5-diphosphate + H+, proton + sn-Glycerol 3-phosphate in the chloroplast. ATP:glycerol 3-phosphotransferase (EC 2.7.1.30), encoded by Potri.009G122300 or Potri.003G030900. Evidence and GPR from Uniprot or BRENDA
Subsystem: MetaCyc:glycerol degradation I

- Pyruvate + Serine + H+, proton <=> L-Alanine + Hydroxypyruvate in the chloroplast. L-serine:pyruvate aminotransferase (EC 2.6.1.51), encoded by Potri.001G253300 or Potri.009G047700. Evidence and GPR from Uniprot or BRENDA
Subsystem: MetaCyc:L-serine biosynthesis II

- L-Threonine <=> Glycine + Acetaldehyde in the chloroplast. L-threonine acetaldehyde-lyase (glycine-forming) (EC 4.1.2.48, 4.1.2.5), encoded by Potri.013G046400 or Potri.019G018500. Evidence and GPR from Uniprot or BRENDA
Subsystem: MetaCyc:glycine biosynthesis